Organism: Citrobacter amalonaticus Y19
Category: Metabolite Pathway / Metabolic
Propagated by homology from SMP0653278

Description:
The metabolism of 1-Acyl-sn-glycero-3-phosphoethanolamine compounds represents a tightly coordinated sequence of biosynthetic and degradative processes that connect lipid metabolism with central carbon pathways such as glycolysis. The pathway typically begins with the formation of glycerol 3-phosphate, generated through the NADPH-dependent reduction of dihydroxyacetone phosphate (DHAP) by glycerol-3-phosphate dehydrogenase, linking the lipid pathway to glycolytic intermediates. This glycerol 3-phosphate then serves as a foundational scaffold for phospholipid biosynthesis. In the first acylation step, glycerol-3-phosphate acyltransferase transfers an acyl group from a corresponding acyl-CoA (such as lauroyl-, myristoyl-, or palmitoyl-CoA) to the sn-1 position, producing a lysophosphatidic acid (LysoPA) species. A second acyl chain, typically unsaturated, is added at the sn-2 position by 1-acylglycerol-3-phosphate O-acyltransferase, forming a fully acylated phosphatidic acid (PA). This PA is then activated by CDP-diglyceride synthetase using cytidine triphosphate (CTP) to yield CDP-diacylglycerol (CDP-DG), a key intermediate in the biosynthesis of phospholipids. Through the action of phosphatidylserine synthase, L-serine is incorporated to form phosphatidylserine (PS), which is subsequently decarboxylated by phosphatidylserine decarboxylase to produce phosphatidylethanolamine (PE). This PE can then undergo N-acylation of its ethanolamine headgroup, catalyzed by phospholipase A1, which transfers an additional acyl group (often saturated) from an acyl-CoA to form 1-Acyl-sn-glycero-3-phosphoethanolamine (N-acyl-PE). At this point, the N-acyl-PE molecule may function as a membrane-associated signaling or structural lipid. However, it can also be routed back into central metabolism. Glycerophosphoryl diester phosphodiesterase hydrolyzes the compound to yield 1-acyl-sn-glycerol 3-phosphate, ethanolamine, and a proton. The liberated ethanolamine is further catabolized by ethanolamine ammonia-lyase, which converts it into acetaldehyde and ammonia. Acetaldehyde is then oxidized by acetaldehyde dehydrogenase in the presence of NAD⁺ and Coenzyme A to form acetyl-CoA, a core metabolic intermediate that feeds directly into the TCA cycle or glycolysis via the acetyl-CoA.

Pathway: 1-Acyl-sn-glycero-3-phosphoethanolamine (N-C14:0) metabolism (SMP0697569)